A KEGG organism pathway
Organism: Carlito syrichta (Philippine tarsier) (Eukaryotes > Animals > Mammals > Primates) (part 14 of 14)
Projected from a reference pathway through KEGG orthologs, so not all of it need apply to this organism.

Further reactions
- 12(13)-EpOME <=> Linoleate. Linoleate + Oxygen + NADPH + H+ <=> 12(13)-EpOME + NADP+ + H2O (R07056, EC 1.14.14.1, 1.14.14.-). Catalysed by cytochrome P450 family 1 subfamily A2: CYP1A2; cytochrome P450 family 2 subfamily C: CYP2C125, CYP2C130, CYP2C133, CYP2C76, CYP2C129, CYP2C19, 110596230; cytochrome P450 family 2 subfamily E1: CYP2E1; cytochrome P450 family 2 subfamily J: CYP2J2; cytochrome P450 family 3 subfamily A: 103261808, 103277234; cytochrome P450 family 3 subfamily A4: CYP3A160; cytochrome P450 family 2 subfamily C8: CYP2C128; cytochrome P450 family 2 subfamily C19: CYP2C270.
- 1-(1-Alkenyl)-sn-glycero-3-phosphoethanolamine <=> O-1-Alk-1-enyl-2-acyl-sn-glycero-3-phosphoethanolamine. O-1-Alk-1-enyl-2-acyl-sn-glycero-3-phosphoethanolamine + H2O <=> 1-(1-Alkenyl)-sn-glycero-3-phosphoethanolamine + Carboxylate (R07379, EC 3.1.1.4). Catalysed by secretory phospholipase A2: PLA2G12B, PLA2G3, 103267254, PLA2G12A, PLA2G1B, PLA2G2E, PLA2G2A, PLA2G5, PLA2G2F, PLA2G2C; phospholipase B1, membrane-associated: PLB1; cytosolic phospholipase A2: PLA2G4B, 103249868, PLA2G4A, PLA2G4C, PLA2G4F, PLA2G4D; calcium-independent phospholipase A2: PLA2G6; HRAS-like suppressor 3: 103256118, 103275746.
- 1-(1-Alkenyl)-sn-glycero-3-phosphoethanolamine <=> 1-(1-Alkenyl)-sn-glycerol. 1-(1-Alkenyl)-sn-glycero-3-phosphoethanolamine + H2O <=> 1-(1-Alkenyl)-sn-glycerol + Ethanolamine phosphate (R07380, EC 3.1.4.-). Catalysed by ectonucleotide pyrophosphatase/phosphodiesterase family member 6: ENPP6 (103251834).
- 1-(1-Alkenyl)-sn-glycero-3-phosphoethanolamine <=> 1-(1-Alkenyl)-sn-glycero-3-phosphate. 1-(1-Alkenyl)-sn-glycero-3-phosphoethanolamine + H2O <=> 1-(1-Alkenyl)-sn-glycero-3-phosphate + Ethanolamine (R07388, EC 3.1.4.39). Catalysed by ectonucleotide pyrophosphatase/phosphodiesterase family member 2: ENPP2 (103275809); lysophospholipase D: GDPD1 (103270756), GDPD3 (103274189).
- (R)-Lipoate <=> Lipoyl-AMP. ATP + (R)-Lipoate <=> Diphosphate + Lipoyl-AMP (R07770, EC 6.3.1.20). Catalysed by medium-chain acyl-CoA ligase / lipoate-activating enzyme: 103272478.
- 4-Fluoromuconolactone <=> 2-Maleylacetate. 4-Fluoromuconolactone + H2O <=> 2-Maleylacetate + Hydrofluoric acid (R08121, EC 3.1.1.45). Catalysed by carboxymethylenebutenolidase: CMBL.
- 9-cis-Retinol <=> 9-cis-Retinal. 9-cis-Retinol + NAD+ <=> 9-cis-Retinal + NADH + H+ (R08382, EC 1.1.1.315). Catalysed by 11-cis-retinol dehydrogenase / 3alpha-hydroxysteroid dehydrogenase: RDH5.
- 9-cis-Retinal <=> 9-cis-Retinoic acid. 9-cis-Retinal + Oxygen + H2O <=> 9-cis-Retinoic acid + Hydrogen peroxide (R08384, EC 1.2.3.1). Catalysed by aldehyde oxidase: 103271035, 103271036, AOX1.
- 9-cis-Retinal <=> 9-cis-Retinoic acid. 9-cis-Retinal + NAD+ + H2O <=> 9-cis-Retinoic acid + NADH + H+ (R08385, EC 1.2.1.36). Catalysed by retinal dehydrogenase: ALDH1A2, ALDH1A3, ALDH1A1.
- 9-cis-Retinol <=> 9-cis-Retinal. 9-cis-Retinol + NADP+ <=> 9-cis-Retinal + NADPH + H+ (R08383, EC 1.1.1.-). Catalysed by dehydrogenase/reductase SDR family member 4: 103274234; retinol dehydrogenase 11: RDH11; retinol dehydrogenase 12: RDH12.
- 5alpha-Pregnane-3,20-dione <=> Allopregnanolone. 5alpha-Pregnane-3,20-dione + NADPH + H+ <=> Allopregnanolone + NADP+ (R08957, EC 1.1.1.213). Catalysed by aldo-keto reductase family 1 member C3: 103261879, 103261880, 103261882, 103261883, 103263298, 103263300.
- Allopregnanolone <=> 5alpha-Pregnane-3alpha,17alpha-diol-20-one. Allopregnanolone + [Reduced NADPH---hemoprotein reductase] + Oxygen <=> 5alpha-Pregnane-3alpha,17alpha-diol-20-one + [Oxidized NADPH---hemoprotein reductase] + H2O (R13213, EC 1.14.14.19). Catalysed by steroid 17alpha-monooxygenase / 17alpha-hydroxyprogesterone deacetylase: CYP17A1.
- 5alpha-Pregnan-20alpha-ol-3-one <=> 5alpha-Pregnane-3alpha,20alpha-diol. 5alpha-Pregnan-20alpha-ol-3-one + NADPH + H+ <=> 5alpha-Pregnane-3alpha,20alpha-diol + NADP+ (R08960, EC 1.1.1.213). Catalysed by aldo-keto reductase family 1 member C3: 103261879, 103261880, 103261882, 103261883, 103263298, 103263300.
- N-Acetyl-D-galactosamine <=> N-Acetyl-alpha-D-galactosamine 1-phosphate. N-Acetyl-D-galactosamine + ATP <=> N-Acetyl-alpha-D-galactosamine 1-phosphate + ADP (R08967, EC 2.7.1.157). Catalysed by N-acetylgalactosamine kinase: GALK2 (103272381).
- Links Long-chain acyl-CoA and CoA. Long-chain acyl-CoA + H2O <=> Long-chain fatty acid + CoA (R09450, EC 3.1.2.2). Catalysed by acyl-coenzyme A thioesterase 1/2/4: 103273240; acyl-coenzyme A thioesterase THEM4: THEM4 (103263778); acyl-coenzyme A thioesterase 7: ACOT7; acyl-coenzyme A thioesterase THEM5: THEM5 (103263773); acyl-coenzyme A thioesterase MBLAC2: MBLAC2 (103256938).
- Prostaglandin F2alpha <=> Prostaglandin H2. Thioredoxin + Prostaglandin H2 <=> Thioredoxin disulfide + Prostaglandin F2alpha (R09506, EC 1.11.1.20). Catalysed by prostamide/prostaglandin F2alpha synthase: PRXL2B (103255709).
- FADH2 <=> FAD. FAD + NADPH + H+ <=> FADH2 + NADP+ (R09520, EC 1.5.1.30). Catalysed by biliverdin reductase / flavin reductase: BLVRB.
- Phosphatidylinositol-3,4,5-trisphosphate <=> 1-Phosphatidyl-1D-myo-inositol 3,4-bisphosphate. Phosphatidylinositol-3,4,5-trisphosphate + H2O <=> 1-Phosphatidyl-1D-myo-inositol 3,4-bisphosphate + Orthophosphate (R09827, EC 3.1.3.36, 3.1.3.86). Catalysed by inositol polyphosphate 5-phosphatase INPP5B/F: INPP5B, OCRL; phosphatidylinositol-3,4,5-trisphosphate 5-phosphatase 1: INPP5D (103267525); phosphatidylinositol-3,4,5-trisphosphate 5-phosphatase 2: INPPL1 (103249895); inositol polyphosphate 5-phosphatase INPP5E: INPP5E; synaptojanin: SYNJ1, SYNJ2.
- Leukotriene C4 <=> Leukotriene D4. Leukotriene C4 + H2O <=> Leukotriene D4 + L-Glutamate (R09875, EC 3.4.19.14). Catalysed by gamma-glutamyltranspeptidase / glutathione hydrolase / leukotriene-C4 hydrolase: GGT1, GGT5.
- 2,3-Epoxymenaquinone <=> Menaquinol. 2,3-Epoxymenaquinone + Gla protein + H2O <=> Menaquinol + Gla protein precursor + CO2 + Oxygen (R09991, EC 4.1.1.90). Catalysed by vitamin K-dependent gamma-carboxylase: GGCX.
- 2,3-Epoxymenaquinone <=> Menaquinone. 2,3-Epoxymenaquinone + Dithiothreitol <=> Menaquinone + Oxidized dithiothreitol + H2O (R09992, EC 1.17.4.4). Catalysed by vitamin-K-epoxide reductase (warfarin-sensitive): VKORC1.
- Linamarin <=> Acetone cyanohydrin. Linamarin + H2O <=> Acetone cyanohydrin + beta-D-Glucose (R10040, EC 3.2.1.21). Catalysed by beta-glucosidase: 103266714.
- N-Acetylaspartylglutamylglutamate <=> N-Acetylaspartylglutamate. N-Acetylaspartylglutamylglutamate + H2O <=> N-Acetylaspartylglutamate + L-Glutamate (R10688, EC 3.4.17.21). Catalysed by glutamate carboxypeptidase II (folate hydrolase 1): 103271409.
- N-Acetylaspartylglutamate <=> N-Acetyl-L-aspartate. ATP + N-Acetyl-L-aspartate + L-Glutamate <=> ADP + Orthophosphate + N-Acetylaspartylglutamate (R10678, EC 6.3.2.41, 6.3.2.42). Catalysed by beta-citrylglutamate/N-acetylaspartylglutamate synthase: RIMKLB; N-acetylaspartylglutamate/N-acetylaspartylglutamylglutamate synthase: RIMKLA (103269612).
- N-Acetylaspartylglutamate <=> N-Acetyl-L-aspartate. N-Acetylaspartylglutamate + H2O <=> N-Acetyl-L-aspartate + L-Glutamate (R10687, EC 3.4.17.21). Catalysed by glutamate carboxypeptidase II (folate hydrolase 1): 103271409.
- N-Acetylaspartylglutamylglutamate <=> N-Acetylaspartylglutamate. ATP + N-Acetylaspartylglutamate + L-Glutamate <=> ADP + Orthophosphate + N-Acetylaspartylglutamylglutamate (R10693, EC 6.3.2.42). Catalysed by N-acetylaspartylglutamate/N-acetylaspartylglutamylglutamate synthase: RIMKLA.
- Very-long-chain (3R)-3-hydroxyacyl-CoA <=> Very-long-chain 3-oxoacyl-CoA. Very-long-chain (3R)-3-hydroxyacyl-CoA + NADP+ <=> Very-long-chain 3-oxoacyl-CoA + NADPH + H+ (R10826, EC 1.1.1.330). Catalysed by 17beta-estradiol 17-dehydrogenase / very-long-chain 3-oxoacyl-CoA reductase: 103267544, HSD17B12.
- Very-long-chain (3R)-3-hydroxyacyl-CoA <=> Very-long-chain trans-2,3-dehydroacyl-CoA. Very-long-chain (3R)-3-hydroxyacyl-CoA <=> Very-long-chain trans-2,3-dehydroacyl-CoA + H2O (R10827, EC 4.2.1.134). Catalysed by very-long-chain (3R)-3-hydroxyacyl-CoA dehydratase: HACD3 (103255144), HACD1 (103258681), HACD4 (103260913).
- 1-Phosphatidyl-1D-myo-inositol 3,5-bisphosphate <=> 1-Phosphatidyl-1D-myo-inositol 5-phosphate. 1-Phosphatidyl-1D-myo-inositol 3,5-bisphosphate + H2O <=> 1-Phosphatidyl-1D-myo-inositol 5-phosphate + Orthophosphate (R10928, EC 3.1.3.95). Catalysed by myotubularin: MTM1; myotubularin-related protein 1/2: MTMR1 (103262166), MTMR2 (103262513); myotubularin-related protein 3/4: MTMR4 (103260041), MTMR3 (103261316); myotubularin-related protein 6/7/8: MTMR8 (103249621), 103254058, MTMR6 (103260521), 103263202; myotubularin-related protein 14: MTMR14 (103270574).
- 1-Phosphatidyl-1D-myo-inositol 5-phosphate <=> 1-Phosphatidyl-D-myo-inositol 4,5-bisphosphate. ATP + 1-Phosphatidyl-1D-myo-inositol 5-phosphate <=> ADP + 1-Phosphatidyl-D-myo-inositol 4,5-bisphosphate (R05803, EC 2.7.1.149). Catalysed by 1-phosphatidylinositol-5-phosphate 4-kinase: PIP4K2C (103263164), PIP4K2A (103265997), PIP4K2B (103268840).
- (S)-2-Aminobutanoate <=> 2-Oxobutanoate. (S)-2-Aminobutanoate + 2-Oxoglutarate <=> 2-Oxobutanoate + L-Glutamate (R10991, EC 2.6.1.42). Catalysed by branched-chain amino acid aminotransferase: BCAT2, BCAT1.
- (S)-2-Aminobutanoate <=> 2-Oxobutanoate. L-Alanine + 2-Oxobutanoate <=> Pyruvate + (S)-2-Aminobutanoate (R10992, EC 2.6.1.44). Catalysed by alanine-glyoxylate transaminase / (R)-3-amino-2-methylpropionate-pyruvate transaminase: AGXT2.
- (S)-2-Aminobutanoate <=> gamma-L-Glutamyl-L-2-aminobutyrate. ATP + L-Glutamate + (S)-2-Aminobutanoate <=> ADP + Orthophosphate + gamma-L-Glutamyl-L-2-aminobutyrate (R10993, EC 6.3.2.2). Catalysed by glutamate---cysteine ligase catalytic subunit: GCLC; glutamate---cysteine ligase regulatory subunit: GCLM.
- gamma-L-Glutamyl-L-2-aminobutyrate <=> Ophthalmate. ATP + gamma-L-Glutamyl-L-2-aminobutyrate + Glycine <=> ADP + Orthophosphate + Ophthalmate (R10994, EC 6.3.2.3). Catalysed by glutathione synthase: GSS.
- Isomaltose <=> D-Glucose. Isomaltose + H2O <=> alpha-D-Glucose + D-Glucose (R01718, EC 3.2.1.10). Catalysed by sucrase-isomaltase: SI.
- 1-Phosphatidyl-1D-myo-inositol 3,5-bisphosphate <=> 1-Phosphatidyl-1D-myo-inositol 3-phosphate. 1-Phosphatidyl-1D-myo-inositol 3,5-bisphosphate + H2O <=> 1-Phosphatidyl-1D-myo-inositol 3-phosphate + Orthophosphate (R12124, EC 3.1.3.-). Catalysed by phosphatidylinositol 3,5-bisphosphate 5-phosphatase: FIG4 (103271563).
- Polyprenol <=> Dolichol. Dolichol + NADP+ <=> Polyprenol + NADPH + H+ (R12299, EC 1.3.1.94). Catalysed by 3-oxo-5-alpha-steroid 4-dehydrogenase 3 / polyprenol reductase: SRD5A3.
- Dolichol <=> Dolichyl phosphate. CTP + Dolichol <=> CDP + Dolichyl phosphate (R01018, EC 2.7.1.108). Catalysed by dolichol kinase: DOLK (103250019).
- Dolichal <=> ditrans,polycis-Polyprenal. Dolichal + NADP+ <=> ditrans,polycis-Polyprenal + NADPH + H+ (R13444, EC 1.3.1.94). Catalysed by 3-oxo-5-alpha-steroid 4-dehydrogenase 3 / polyprenol reductase: SRD5A3.
- C22972 <=> C22966 + Hexadecanoic acid. C22972 + H2O <=> C22966 + Hexadecanoic acid (R12687, EC 3.-.-.-). Catalysed by GPI inositol-deacylase: PGAP1.
- C22966 <=> C22967. C22966 + H2O <=> C22967 + Unsaturated fatty acid (R13395, EC 3.1.1.-). Catalysed by post-GPI attachment to proteins factor 3: PGAP3.
- Daidzin <=> Daidzein. Daidzin + H2O <=> Daidzein + beta-D-Glucose (R13051, EC 3.2.1.21). Catalysed by beta-glucosidase: 103266714.
- Sialyl-3-paragloboside <=> IV4GalNAcb-SPG ganglioside. Sialyl-3-paragloboside + UDP-N-acetyl-D-galactosamine <=> IV4GalNAcb-SPG ganglioside + UDP (R13169, EC 2.4.1.165). Catalysed by beta-1,4-N-acetylgalactosaminyltransferase 2: 103262840, B4GALNT2 (103266014).
- Globo-H <=> Globo-A. Globo-H + UDP-N-acetyl-D-galactosamine <=> Globo-A + UDP (R13171, EC 2.4.1.40). Catalysed by histo-blood group ABO system transferase: ABO.
- Globo-H <=> Globo-B. Globo-H + UDP-D-galactose <=> Globo-B + UDP (R13172, EC 2.4.1.37). Catalysed by histo-blood group ABO system transferase: ABO.
- Type II A antigen <=> III3,IV2Fuca,IV3GalNAca-nLc4-Cer. Type II A antigen + GDP-L-fucose <=> III3,IV2Fuca,IV3GalNAca-nLc4-Cer + GDP (R13173, EC 2.4.1.65). Catalysed by galactoside 3(4)-fucosyltransferase 3: 103250103, 103266005, 103269908.
- 5alpha-Pregnane-3,20-dione <=> 5alpha-Pregnan-17alpha-ol-3,20-dione. 5alpha-Pregnane-3,20-dione + [Reduced NADPH---hemoprotein reductase] + Oxygen <=> 5alpha-Pregnan-17alpha-ol-3,20-dione + [Oxidized NADPH---hemoprotein reductase] + H2O (R13212, EC 1.14.14.19). Catalysed by steroid 17alpha-monooxygenase / 17alpha-hydroxyprogesterone deacetylase: CYP17A1.
- (GlcN)1 (Man)3 (EtN)2 (P)2 (protein)1 (Ino-P)1 <=> (GalNAc)1 (GlcN)1 (Man)3 (EtN)2 (P)2 (protein)1 (Ino-P)1. UDP-N-acetyl-D-galactosamine + G13046 <=> UDP + G13350 (R13390). Catalysed by post-GPI attachment to proteins factor 4: PGAP4 (103267210).
- (GalNAc)1 (GlcN)1 (Man)3 (EtN)2 (P)2 (protein)1 (Ino-P)1 <=> (Gal)1 (GalNAc)1 (GlcN)1 (Man)3 (EtN)2 (P)2 (protein)1 (Ino-P)1. UDP-D-galactose + G13350 <=> UDP + G13351 (R13391, EC 2.4.1.62). Catalysed by ganglioside galactosyltransferase: B3GALT4.
- 21-Deoxycortisol <=> 11beta-Hydroxyandrost-4-ene-3,17-dione. 21-Deoxycortisol + [Reduced NADPH---hemoprotein reductase] + Oxygen <=> 11beta-Hydroxyandrost-4-ene-3,17-dione + Acetate + [Oxidized NADPH---hemoprotein reductase] + H2O (R13460, EC 1.14.14.32). Catalysed by steroid 17alpha-monooxygenase / 17alpha-hydroxyprogesterone deacetylase: CYP17A1.
- Acyl-[acyl-carrier protein] + Malonyl-[acyl-carrier protein] <=> 3-Oxoacyl-[acyl-carrier protein] + CO2 + Acyl-carrier protein (R02768, EC 2.3.1.179). Catalysed by 3-oxoacyl-[acyl-carrier-protein] synthase II: OXSM.

Other genes on the map
- 103254098: LOW QUALITY PROTEIN: cytochrome b-c1 complex subunit Rieske, mitochondrial [K00411; EC 7.1.1.8]
- 103265462: cytochrome b-c1 complex subunit Rieske, mitochondrial isoform X1 [K00411; EC 7.1.1.8]
- CYTB (7944473): cytochrome b [K00412]
- 103272505: ubiquinol-cytochrome c reductase cytochrome c1 subunit [K00413]
- 103270632: ubiquinol-cytochrome c reductase core subunit 1 [K00414]
- 103260331: ubiquinol-cytochrome c reductase core subunit 2 [K00415]
- 103249224: ubiquinol-cytochrome c reductase subunit 6 [K00416]
- 103258555: ubiquinol-cytochrome c reductase subunit 7 [K00417]
- 103267371: ubiquinol-cytochrome c reductase subunit 7 [K00417]
- 103259262: ubiquinol-cytochrome c reductase subunit 8 [K00418]
- 103271686: ubiquinol-cytochrome c reductase subunit 9 [K00419]
- 103251009: ubiquinol-cytochrome c reductase subunit 10 [K00420]
- 103253988: stearoyl-CoA desaturase 5-like [K00507; EC 1.14.19.1]
- SCD5 (103257900): stearoyl-CoA desaturase 5 [K00507; EC 1.14.19.1]
- SCD (103263191): acyl-CoA desaturase [K00507; EC 1.14.19.1]
- B3GAT1 (103272066): galactosylgalactosylxylosylprotein 3-beta-glucuronosyltransferase 1 isoform X1 [K00735; EC 2.4.1.135]
- ST6GAL2 (103258958): LOW QUALITY PROTEIN: beta-galactoside alpha-2,6-sialyltransferase 2 [K00779; EC 2.4.3.1]
- ATP4A (103273562): potassium-transporting ATPase alpha chain 1 [K01542; EC 7.2.2.19]
- ATP4B (103271326): potassium-transporting ATPase subunit beta [K01543; EC 7.2.2.19]
- 103254666: LOW QUALITY PROTEIN: potassium-transporting ATPase alpha chain 2-like [K01544; EC 7.2.2.19]
- ATP12A (103268157): potassium-transporting ATPase alpha chain 2 [K01544; EC 7.2.2.19]
- GLCE (103273821): D-glucuronyl C5-epimerase [K01793; EC 5.1.3.17]
- ATP8 (7944465): ATP synthase F0 subunit 8 [K02125]
- ATP6 (7944466): ATP synthase F0 subunit 6 [K02126]
- ATP5PB (103271456): ATP synthase F(0) complex subunit B1, mitochondrial [K02127]
- ATP5MC2 (103251673): ATP synthase F(0) complex subunit C2, mitochondrial [K02128]
- ATP5MC3 (103253408): ATP synthase F(0) complex subunit C3, mitochondrial isoform X1 [K02128]
- ATP5MC1 (103264736): ATP synthase F(0) complex subunit C1, mitochondrial [K02128]
- 103259490: F-type H+-transporting ATPase subunit e [K02129]
- ATP5ME (110596202): ATP synthase subunit e, mitochondrial [K02129]
- 103252336: F-type H+-transporting ATPase subunit f [K02130]
- 103256373: F-type H+-transporting ATPase subunit f [K02130]
- 103267300: F-type H+-transporting ATPase subunit f [K02130]
- 103268075: F-type H+-transporting ATPase subunit f [K02130]
- 103270235: F-type H+-transporting ATPase subunit f [K02130]
- 103272789: F-type H+-transporting ATPase subunit f [K02130]
- 103272985: F-type H+-transporting ATPase subunit f [K02130]
- 110594341: F-type H+-transporting ATPase subunit f [K02130]
- ATP5PF (103267552): ATP synthase-coupling factor 6, mitochondrial isoform X1 [K02131]
- ATP5F1A (103267388): ATP synthase subunit alpha, mitochondrial isoform X1 [K02132]
- 103251114: ATP synthase subunit beta, mitochondrial-like isoform X1 [K02133; EC 7.1.2.2]
- ATP5F1B (103275145): ATP synthase subunit beta, mitochondrial [K02133; EC 7.1.2.2]
- ATP5F1E (103270009): ATP synthase subunit epsilon, mitochondrial [K02135]
- 110594496: F-type H+-transporting ATPase subunit epsilon [K02135]
- 110594963: F-type H+-transporting ATPase subunit epsilon [K02135]
- 110596205: F-type H+-transporting ATPase subunit epsilon [K02135]
- 110596280: F-type H+-transporting ATPase subunit epsilon [K02135]
- ATP5F1C (103276345): ATP synthase subunit gamma, mitochondrial isoform X1 [K02136]
- ATP5PO (103275990): ATP synthase subunit O, mitochondrial [K02137]
- 103276196: F-type H+-transporting ATPase subunit O [K02137]
- ATP5PD (103275931): ATP synthase subunit d, mitochondrial isoform X1 [K02138]
- ATP5MG (103252216): ATP synthase subunit g, mitochondrial [K02140]
- ATP6V1H (103251850): V-type proton ATPase subunit H [K02144]
- ATP6V1A (103257766): V-type proton ATPase catalytic subunit A [K02145; EC 7.1.2.2]
- 103259075: V-type H+-transporting ATPase subunit d [K02146]
- ATP6V0D2 (103267631): V-type proton ATPase subunit d 2 [K02146]
- ATP6V0D1 (103269045): V-type proton ATPase subunit d 1 [K02146]
- ATP6V1B1 (103261161): V-type proton ATPase subunit B, kidney isoform [K02147]
- ATP6V1B2 (103276577): V-type proton ATPase subunit B, brain isoform [K02147]
- ATP6V1C1 (103254908): V-type proton ATPase subunit C 1 isoform X1 [K02148]
- ATP6V1C2 (103267979): V-type proton ATPase subunit C 2 isoform X1 [K02148]
- ATP6V1D (103274462): V-type proton ATPase subunit D [K02149]
- ATP6V1E1 (103255516): V-type proton ATPase subunit E 1 [K02150]
- ATP6V1E2 (103274224): V-type proton ATPase subunit E 2 [K02150]
- ATP6V1F (103265947): V-type proton ATPase subunit F [K02151]
- ATP6V1G1 (103259547): V-type proton ATPase subunit G 1 [K02152]
- ATP6V1G3 (103264706): LOW QUALITY PROTEIN: V-type proton ATPase subunit G 3 [K02152]
- ATP6V1G2 (103270146): V-type proton ATPase subunit G 2 isoform X1 [K02152]
- 103268380: V-type H+-transporting ATPase subunit e [K02153]
- ATP6V0E2 (103268402): V-type proton ATPase subunit e 2 [K02153]
- ATP6V0E1 (103272319): V-type proton ATPase subunit e 1 [K02153]
- ATP6V0A1 (103250233): V-type proton ATPase 116 kDa subunit a isoform X3 [K02154]
- ATP6V0A4 (103259170): V-type proton ATPase 116 kDa subunit a [K02154]
- ATP6V0A2 (103259682): V-type proton ATPase 116 kDa subunit a [K02154]
- ATP6V0C (103251303): V-type proton ATPase 16 kDa proteolipid subunit [K02155]
- 103255146: V-type H+-transporting ATPase 16kDa proteolipid subunit [K02155]
- 103258166: V-type H+-transporting ATPase 16kDa proteolipid subunit [K02155]
- 103270920: V-type H+-transporting ATPase 16kDa proteolipid subunit [K02155]
- COX1 (7944468): cytochrome c oxidase subunit I [K02256; EC 7.1.1.9]
- 103277036: cytochrome c oxidase assembly protein subunit 11 [K02258]
- 103258365: cytochrome c oxidase assembly protein subunit 17 [K02260]
- COX2 (7944469): cytochrome c oxidase subunit II [K02261]
- COX3 (7944464): cytochrome c oxidase subunit III [K02262]
- 103252018: cytochrome c oxidase subunit 4 [K02263]
- 103266174: cytochrome c oxidase subunit 4 [K02263]
- 103266568: cytochrome c oxidase subunit 5a [K02264]
- 103270898: cytochrome c oxidase subunit 5a [K02264]
- 103251688: cytochrome c oxidase subunit 5b [K02265]
- 103251157: cytochrome c oxidase subunit 6a [K02266]
- 103263084: cytochrome c oxidase subunit 6b [K02267]
- COX6B (103273566): cytochrome c oxidase subunit 6B1-like [K02267]
- 110594497: cytochrome c oxidase subunit 6b [K02267]
- 110595358: cytochrome c oxidase subunit 6b [K02267]
- 110596473: cytochrome c oxidase subunit 6b [K02267]
- 110596696: cytochrome c oxidase subunit 6b [K02267]
- 103268110: cytochrome c oxidase subunit 6c [K02268]
- 110595091: cytochrome c oxidase subunit 6c [K02268]
- 110596061: cytochrome c oxidase subunit 6c [K02268]
- 110596332: cytochrome c oxidase subunit 6c [K02268]
- 110596375: cytochrome c oxidase subunit 6c [K02268]
- 110596503: cytochrome c oxidase subunit 6c [K02268]
- 110596727: cytochrome c oxidase subunit 6c [K02268]
- COX7A2L (103273442): cytochrome c oxidase subunit 7a [K02270]
- COX7AH (103276236): cytochrome c oxidase subunit 7A1, mitochondrial [K02270]
- 103276500: cytochrome c oxidase subunit 7a [K02270]
- 103267420: cytochrome c oxidase subunit 7b [K02271]
- 103274382: cytochrome c oxidase subunit 7b [K02271]
- 110594887: cytochrome c oxidase subunit 8 [K02273]
- FUOM (103249261): fucose mutarotase [K02431; EC 5.1.3.29]
- GNPDA2 (103254641): glucosamine-6-phosphate isomerase 2 isoform X1 [K02564; EC 3.5.99.6]
- GNPDA1 (103269892): glucosamine-6-phosphate isomerase 1 isoform X1 [K02564; EC 3.5.99.6]
- NDST1 (103266109): bifunctional heparan sulfate N-deacetylase/N-sulfotransferase 1 isoform X1 [K02576; EC 3.5.1.-, 2.8.2.8]
- NDST2 (103271492): bifunctional heparan sulfate N-deacetylase/N-sulfotransferase 2 isoform X1 [K02577; EC 3.5.1.-, 2.8.2.8]
- 103254993: bifunctional heparan sulfate N-deacetylase/N-sulfotransferase 3 [K02578; EC 3.5.1.-, 2.8.2.8]
- 103259004: bifunctional heparan sulfate N-deacetylase/N-sulfotransferase 4 [K02579; EC 3.5.1.-, 2.8.2.8]
- SLC33A1 (103266472): MFS transporter, PAT family, solute carrier family 33 (acetyl-CoA transportor), member 1 [K03372; EC 2.3.1.-]
- ATP6V0B (103260759): V-type proton ATPase 21 kDa proteolipid subunit isoform X2 [K03661]
- ATP6AP1 (103274664): V-type proton ATPase subunit S1 [K03662]
- ST3GAL6 (103268831): type 2 lactosamine alpha-2,3-sialyltransferase isoform X2 [K03792; EC 2.4.3.6]
- NDUFS4 (103258126): NADH dehydrogenase [ubiquinone] iron-sulfur protein 4, mitochondrial isoform X1 [K03937]
- NDUFS5 (103266780): NADH dehydrogenase [ubiquinone] iron-sulfur protein 5 [K03938]
- 103267568: NADH dehydrogenase (ubiquinone) Fe-S protein 5 [K03938]
- NDUFS6 (103252583): NADH dehydrogenase [ubiquinone] iron-sulfur protein 6, mitochondrial [K03939]
- NDUFV3 (103272691): NADH dehydrogenase [ubiquinone] flavoprotein 3, mitochondrial isoform X1 [K03944]
- NDUFA1 (103276211): NADH dehydrogenase [ubiquinone] 1 alpha subcomplex subunit 1 [K03945]
- 110596544: NADH dehydrogenase (ubiquinone) 1 alpha subcomplex subunit 1 [K03945]
- 103265401: NADH dehydrogenase (ubiquinone) 1 alpha subcomplex subunit 2 [K03946]
- NDUFA2 (103277104): NADH dehydrogenase [ubiquinone] 1 alpha subcomplex subunit 2 isoform X3 [K03946]
- NDUFA3 (103276463): NADH dehydrogenase [ubiquinone] 1 alpha subcomplex subunit 3 isoform X1 [K03947]
- COXFA4 (103249583): cytochrome c oxidase subunit NDUFA4 isoform X1 [K03948]
- COXFA4L2 (103256865): NADH dehydrogenase [ubiquinone] 1 alpha subcomplex subunit 4-like 2 [K03948]
- 103250410: NADH dehydrogenase (ubiquinone) 1 alpha subcomplex subunit 5 [K03949]
- 103253105: NADH dehydrogenase (ubiquinone) 1 alpha subcomplex subunit 5 [K03949]
- NDUFA5 (103259404): NADH dehydrogenase [ubiquinone] 1 alpha subcomplex subunit 5 isoform X1 [K03949]
- 103262643: NADH dehydrogenase (ubiquinone) 1 alpha subcomplex subunit 5 [K03949]
- 103276353: NADH dehydrogenase (ubiquinone) 1 alpha subcomplex subunit 5 [K03949]
- NDUFA6 (103264348): NADH dehydrogenase [ubiquinone] 1 alpha subcomplex subunit 6 [K03950]
- NDUFA7 (103266338): NADH dehydrogenase [ubiquinone] 1 alpha subcomplex subunit 7 [K03951]
- NDUFA8 (103259129): NADH dehydrogenase [ubiquinone] 1 alpha subcomplex subunit 8 isoform X1 [K03952]
- 103275551: NADH dehydrogenase (ubiquinone) 1 alpha subcomplex subunit 9 [K03953]
- NDUFA10 (103271430): NADH dehydrogenase [ubiquinone] 1 alpha subcomplex subunit 10, mitochondrial [K03954]
- NDUFAB1 (103257860): acyl carrier protein, mitochondrial [K03955]
- NDUFA11 (103266003): NADH dehydrogenase [ubiquinone] 1 alpha subcomplex subunit 11 [K03956]
- NDUFB1 (110594486): NADH dehydrogenase [ubiquinone] 1 beta subcomplex subunit 1 [K03957]
- 103271180: NADH dehydrogenase (ubiquinone) 1 beta subcomplex subunit 2 [K03958]
- NDUFB3 (103273362): NADH dehydrogenase [ubiquinone] 1 beta subcomplex subunit 3 [K03959]
- NDUFB4 (103256427): NADH dehydrogenase [ubiquinone] 1 beta subcomplex subunit 4 [K03960]
- NDUFB5 (103262863): NADH dehydrogenase [ubiquinone] 1 beta subcomplex subunit 5, mitochondrial isoform X1 [K03961]
- NDUFB6 (103263506): NADH dehydrogenase [ubiquinone] 1 beta subcomplex subunit 6 isoform X1 [K03962]
- NDUFB7 (103261895): NADH dehydrogenase [ubiquinone] 1 beta subcomplex subunit 7 [K03963]
- NDUFB9 (103261731): NADH dehydrogenase [ubiquinone] 1 beta subcomplex subunit 9 isoform X1 [K03965]
- NDUFB10 (103250117): NADH dehydrogenase [ubiquinone] 1 beta subcomplex subunit 10 [K03966]
- NDUFC1 (103252346): NADH dehydrogenase [ubiquinone] 1 subunit C1, mitochondrial [K03967]
- NDUFC2 (103271254): NADH dehydrogenase [ubiquinone] 1 subunit C2 isoform X1 [K03968]
- GPAA1 (103272506): GPI-anchor transamidase subunit GAA1 [K05289]
- PIGK (103262081): GPI-anchor transamidase subunit K [K05290]
- PIGS (103269127): GPI-anchor transamidase subunit S [K05291]
- PIGT (103259847): GPI-anchor transamidase subunit T [K05292]
- PIGU (103276666): GPI-anchor transamidase subunit U [K05293]
- 103255326: cytochrome c [K08738]
- 103274909: cytochrome c [K08738]
- 110596190: cytochrome c [K08738]
- B4GALNT3 (103266186): beta-1,4-N-acetylgalactosaminyltransferase 3 [K09656; EC 2.4.1.244]
- CHST8 (103256275): carbohydrate 4-sulfotransferase 8 [K09672; EC 2.8.2.-]
- CHST9 (103273314): carbohydrate 4-sulfotransferase 9 [K09673; EC 2.8.2.-]
- CHST10 (103275070): carbohydrate 3-sulfotransferase 10 [K09674; EC 2.8.2.-]
- NDUFB11 (103252786): NADH dehydrogenase [ubiquinone] 1 beta subcomplex subunit 11, mitochondrial [K11351]
- 103256260: NADH dehydrogenase (ubiquinone) 1 alpha subcomplex subunit 12 [K11352]
- NDUFA13 (103262897): NADH dehydrogenase [ubiquinone] 1 alpha subcomplex subunit 13 [K11353]
- PDHX (103258732): dihydrolipoamide dehydrogenase-binding protein of pyruvate dehydrogenase complex [K13997]
- PFKFB1 (103255490): 6-phosphofructo-2-kinase/fructose-2, 6-bisphosphatase 1 isoform X1 [K19028; EC 2.7.1.105, 3.1.3.46]
- PFKFB2 (103266800): 6-phosphofructo-2-kinase/fructose-2, 6-bisphosphatase 2 isoform X1 [K19029; EC 2.7.1.105, 3.1.3.46]
- PFKFB4 (103260622): 6-phosphofructo-2-kinase/fructose-2, 6-bisphosphatase 4 isoform X1 [K19030; EC 2.7.1.105, 3.1.3.46]

This pathway is Metabolic pathways - Carlito syrichta (Philippine tarsier).
KEGG pathway csyr01100

Modules complete in this genome
- Steroid hormone biosynthesis, cholesterol => pregnenolone => progesterone (M00107)
- C21-Steroid hormone biosynthesis, progesterone => corticosterone/aldosterone (M00108)
- C21-Steroid hormone biosynthesis, progesterone => cortisol/cortisone (M00109)
- C19/C18-Steroid hormone biosynthesis, pregnenolone => androstenedione => estrone (M00110)
- Serine biosynthesis, glycerate-3P => serine (M00020)
- GABA (gamma-Aminobutyrate) shunt (M00027)
- Thyroid hormone biosynthesis, tyrosine => triiodothyronine/thyroxine (M00043)
- C10-C20 isoprenoid biosynthesis, non-plant eukaryotes (M00367)
- Urea cycle (M00029)
- Methionine degradation (M00035)
- Ubiquinone biosynthesis, eukaryotes, 4-hydroxybenzoate + polyprenyl-PP => ubiquinone (M00128)
- Pyrimidine degradation, uracil => beta-alanine, thymine => 3-aminoisobutanoate (M00046)
- Adenine ribonucleotide biosynthesis, IMP => ADP,ATP (M00049)
- Guanine ribonucleotide biosynthesis, IMP => GDP,GTP (M00050)
- Pyrimidine ribonucleotide biosynthesis, UMP => UDP/UTP,CDP/CTP (M00052)
- Inositol phosphate metabolism, PI=> PIP2 => Ins(1,4,5)P3 => Ins(1,3,4,5)P4 (M00130)
- Inositol phosphate metabolism, Ins(1,3,4,5)P4 => Ins(1,3,4)P3 => myo-inositol (M00131)
- Inositol phosphate metabolism, Ins(1,3,4)P3 => phytate (M00132)
- Polyamine biosynthesis, arginine => ornithine => putrescine (M00134)
- Lysine degradation, lysine => saccharopine => acetoacetyl-CoA (M00032)
- Deoxyribonucleotide biosynthesis, ADP/GDP/CDP/UDP => dATP/dGTP/dCTP/dUTP (M00053)
- Methionine salvage pathway (M00034)
- Leucine degradation, leucine => acetoacetate + acetyl-CoA (M00036)
- beta-Oxidation, acyl-CoA synthesis (M00086)
- GABA biosynthesis, eukaryotes, putrescine => GABA (M00135)
- GPI-anchor biosynthesis, core oligosaccharide (M00065)
- Lactosylceramide biosynthesis (M00066)
- C1-unit interconversion, eukaryotes (M00141)
- NADH:ubiquinone oxidoreductase, mitochondria (M00142)
- N-glycan precursor biosynthesis (M00055)
- Glycosaminoglycan biosynthesis, linkage tetrasaccharide (M00057)
- Glycosaminoglycan biosynthesis, chondroitin sulfate backbone (M00058)
- Glycosaminoglycan biosynthesis, heparan sulfate backbone (M00059)
- Cysteine biosynthesis, homocysteine + serine => cysteine (M00338)
- Tryptophan metabolism, tryptophan => kynurenine => 2-aminomuconate (M00038)
- Catecholamine biosynthesis, tyrosine => dopamine => noradrenaline => adrenaline (M00042)
- Tyrosine degradation, tyrosine => homogentisate (M00044)
- Histidine degradation, histidine => N-formiminoglutamate => glutamate (M00045)
- NADH dehydrogenase (ubiquinone) Fe-S protein/flavoprotein complex, mitochondria (M00143)
- NADH dehydrogenase (ubiquinone) 1 alpha subcomplex (M00146)
- Succinate dehydrogenase (ubiquinone) (M00148)
- Citrate cycle, first carbon oxidation, oxaloacetate => 2-oxoglutarate (M00010)
- Citrate cycle, second carbon oxidation, 2-oxoglutarate => oxaloacetate (M00011)
- Glycolysis, core module involving three-carbon compounds (M00002)
- Gluconeogenesis, oxaloacetate => fructose-6P (M00003)
- Pentose phosphate pathway (Pentose phosphate cycle) (M00004)
- PRPP biosynthesis, ribose-5P => PRPP (M00005)
- Pentose phosphate pathway, oxidative phase, glucose-6P => ribulose-5P (M00006)
- Glycolysis (Embden-Meyerhof pathway), glucose => pyruvate (M00001)
- Glutathione biosynthesis, glutamate => glutathione (M00118)
- Fatty acid elongation in endoplasmic reticulum (M00415)
- Pentose phosphate pathway, non-oxidative phase, fructose-6P => ribose-5P (M00007)
- Citrate cycle (TCA cycle, Krebs cycle) (M00009)
- Cholecalciferol biosynthesis (M00103)
- Conjugated bile acid biosynthesis, cholate => taurocholate/glycocholate (M00106)
- Glucuronate pathway (uronate pathway) (M00014)
- Proline biosynthesis, glutamate => proline (M00015)
- Coenzyme A biosynthesis, pantothenate => CoA (M00120)
- C5 isoprenoid biosynthesis, mevalonate pathway (M00095)
- Acylglycerol degradation (M00098)
- Sphingosine biosynthesis (M00099)
- Sphingosine degradation (M00100)
- Cholesterol biosynthesis, FPP => cholesterol (M00101)
- Propanoyl-CoA metabolism, propanoyl-CoA => succinyl-CoA (M00741)
- Cytochrome bc1 complex respiratory unit (M00151)
- Cytochrome bc1 complex (M00152)
- UDP-Glc biosynthesis, Glc => UDP-Glc (M00549)
- Betaine biosynthesis, choline => betaine (M00555)
- Glycine cleavage system (M00621)
- Galactose degradation, Leloir pathway, galactose => alpha-D-glucose-1P (M00632)
- UDP-Gal biosynthesis, Gal => UDP-Gal (M00554)
- Sulfoglycolipids biosynthesis, ceramide/1-alkyl-2-acylglycerol => sulfatide/seminolipid (M00067)
- Glycosphingolipid biosynthesis, globo-series, LacCer => Gb4Cer (M00068)
- Glycosphingolipid biosynthesis, ganglio series, LacCer => GT3 (M00069)
- Glycosphingolipid biosynthesis, lacto-series, LacCer => Lc4Cer (M00070)
- Glycosphingolipid biosynthesis, neolacto-series, LacCer => nLc4Cer (M00071)
- N-glycosylation by oligosaccharyltransferase (M00072)
- N-glycan precursor trimming (M00073)
- N-glycan biosynthesis, complex type (M00075)
- Dermatan sulfate degradation (M00076)
- Chondroitin sulfate degradation (M00077)
- V-type ATPase, eukaryotes (M00160)
- Keratan sulfate degradation (M00079)
- Fatty acid biosynthesis, initiation (M00082)
- Fatty acid biosynthesis, elongation (M00083)
- Pyruvate oxidation, pyruvate => acetyl-CoA (M00307)
- Fatty acid elongation in mitochondria (M00085)
- beta-Oxidation (M00087)
- Triacylglycerol biosynthesis (M00089)
- Phosphatidylcholine (PC) biosynthesis, choline => PC (M00090)
- Phosphatidylcholine (PC) biosynthesis, PE => PC (M00091)
- Phosphatidylethanolamine (PE) biosynthesis, ethanolamine => PE (M00092)
- Ceramide biosynthesis (M00094)
- beta-Oxidation, peroxisome, VLCFA (M00861)
- Heme biosynthesis, animals and fungi, glycine => heme (M00868)
- Arginine biosynthesis, ornithine => arginine (M00844)
- Glycogen degradation, glycogen => glucose-6P (M00855)
- Glycogen biosynthesis, glucose-1P => glycogen/starch (M00854)
- Lipoic acid biosynthesis, eukaryotes, octanoyl-ACP => dihydrolipoyl-H (M00882)
- Lipoic acid biosynthesis, animals and bacteria, octanoyl-ACP => dihydrolipoyl-H => dihydrolipoyl-E2 (M00883)
- UDP-GlcNAc biosynthesis, eukaryotes, Fru-6P => UDP-GlcNAc (M00892)
- beta-Oxidation, peroxisome, tri/dihydroxycholestanoyl-CoA => choloyl/chenodeoxycholoyl-CoA (M00862)
- Pyrimidine deoxyribonucleotide biosynthesis, UDP => dTTP (M00938)
- Proline degradation, proline => glutamate (M00970)
- Proline metabolism (M00972)
- Guanine ribonucleotide degradation, GMP => Urate (M00959)
- CMP-Neu5Ac/Neu5Gc biosynthesis, animals, UDP-GlcNAc => CMP-Neu5Ac => CMP-Neu5Gc (M00955)
- Betaine metabolism, animals, betaine => glycine (M00974)
- Adenine ribonucleotide degradation, AMP => Urate (M00958)
- NAD biosynthesis, tryptophan => quinolinate => NAD (M00912)
- GDP-L-Fuc biosynthesis, GDP-Man => GDP-L-Fuc (M01016)
- C19-Steroid hormone biosynthesis (androgen backdoor pathway), pregnenolone => androsterone => dihydrotestosterone (M00977)
- GPI-anchor remodeling (M00983)
- UDP-GlcNAc biosynthesis, GlcNAc => UDP-GlcNAc (M01003)
- GDP-Man biosynthesis, Man => GDP-Man (M01015)
- GDP-L-Fuc biosynthesis, L-Fuc => GDP-L-Fuc (M01001)
- GDP-Man biosynthesis, Fru-6P => GDP-Man (M01000)
- C19-Steroid hormone biosynthesis, pregnenolone => testosterone => dihydrotestosterone (M00976)

Related pathways
- Glycolysis / Gluconeogenesis; Citrate cycle (TCA cycle); Pentose phosphate pathway; Pentose and glucuronate interconversions; Fructose and mannose metabolism; Galactose metabolism; Ascorbate and aldarate metabolism; Fatty acid biosynthesis; Fatty acid elongation; Fatty acid degradation; Steroid biosynthesis; Primary bile acid biosynthesis; Ubiquinone and other terpenoid-quinone biosynthesis; Steroid hormone biosynthesis; Oxidative phosphorylation; Arginine biosynthesis; Purine metabolism; Caffeine metabolism; Pyrimidine metabolism; Alanine, aspartate and glutamate metabolism; Glycine, serine and threonine metabolism; Cysteine and methionine metabolism; Valine, leucine and isoleucine degradation; Valine, leucine and isoleucine biosynthesis; Lysine degradation; Arginine and proline metabolism; Histidine metabolism; Tyrosine metabolism; Phenylalanine metabolism; Tryptophan metabolism; Phenylalanine, tyrosine and tryptophan biosynthesis; beta-Alanine metabolism; Taurine and hypotaurine metabolism; Phosphonate and phosphinate metabolism; Selenocompound metabolism; D-Amino acid metabolism; Glutathione metabolism; Starch and sucrose metabolism; N-Glycan biosynthesis; Other glycan degradation; Mucin type O-glycan biosynthesis; Various types of N-glycan biosynthesis; Other types of O-glycan biosynthesis; Mannose type O-glycan biosynthesis; Amino sugar and nucleotide sugar metabolism; Neomycin, kanamycin and gentamicin biosynthesis; Glycosaminoglycan degradation; Glycosaminoglycan biosynthesis - chondroitin sulfate / dermatan sulfate; Glycosaminoglycan biosynthesis - keratan sulfate; Glycosaminoglycan biosynthesis - heparan sulfate / heparin; Glycerolipid metabolism; Inositol phosphate metabolism; Glycosylphosphatidylinositol (GPI)-anchor biosynthesis; Glycerophospholipid metabolism; Ether lipid metabolism; Arachidonic acid metabolism; Linoleic acid metabolism; alpha-Linolenic acid metabolism; Sphingolipid metabolism; Glycosphingolipid biosynthesis - lacto and neolacto series; Glycosphingolipid biosynthesis - globo and isoglobo series; Glycosphingolipid biosynthesis - ganglio series; Pyruvate metabolism; Glyoxylate and dicarboxylate metabolism; Propanoate metabolism; Butanoate metabolism; One carbon pool by folate; Thiamine metabolism; Riboflavin metabolism; Vitamin B6 metabolism; Nicotinate and nicotinamide metabolism; Pantothenate and CoA biosynthesis; Biotin metabolism; Lipoic acid metabolism; Folate biosynthesis; Retinol metabolism; Porphyrin metabolism; Terpenoid backbone biosynthesis; Nitrogen metabolism; Sulfur metabolism; Metabolism of xenobiotics by cytochrome P450; Drug metabolism - cytochrome P450; Drug metabolism - other enzymes; Biosynthesis of unsaturated fatty acids
